Tyrosine metabolism in Escherichia coli 93 0056
Subsystem of AGORA2 Escherichia coli 93 0056, a genome-scale metabolic model of Escherichia coli 93 0056, version 2.01. It holds 9 reactions and 15 genes.

- 3,4-Dihydroxymandelaldehyde + proton + Nicotinamide adenine dinucleotide - reduced <-> 3,4-Dihydroxyphenylethyleneglycol + Nicotinamide adenine dinucleotide in the cytosol. 3, 4-Dihydroxyphenylethyleneglycol:NAD+ Oxidoreductase (EC 1.1.1.1), encoded by EC930056_RS14545 or EC930056_RS22025 or EC930056_RS00355 or EC930056_RS03835 or EC930056_RS15965. Rhea 31150; KEGG R04880; MetaNetX MNXR94833.
- 2,5-dihydroxybenzoate + O2 <-> proton + Maleylpyruvate in the cytosol. Gentisate:oxygen 1,2-oxidoreductase (decyclizing), encoded by WP_000131688.1 or EC930056_RS10835.
- Maleylpyruvate <-> 3-Fumarylpyruvate in the cytosol. 3-Maleylpyruvate cis-trans-isomerase, encoded by WP_000861334.1.
- L-Arogenate + Nicotinamide adenine dinucleotide <-> Carbon dioxide + Nicotinamide adenine dinucleotide - reduced + L-tyrosine in the cytosol. Arogenate dehydrogenase (NAD+) (EC 1.3.1.43), encoded by 1005404.3.3411_10_23.peg. MetaNetX MNXR7251.
- S-Adenosyl-L-methionine + Nicotinamide adenine dinucleotide phosphate - reduced + L-tyrosine <-> 5-Deoxyadenosine + proton + Iminoglycine + L-methionine + Nicotinamide adenine dinucleotide phosphate + p-Cresol in the cytosol. 2-iminoacetate synthase, encoded by 1005404.3.4938.peg.
- 2-Oxoglutarate + L-tyrosine <-> 3-(4-hydroxyphenyl)pyruvate + L-glutamate in the cytosol. Tyrosine Transaminase (EC 2.6.1.1, 2.6.1.5, 2.6.1.57, 2.6.1.9), encoded by 1005404.3.1238_16_21.peg or 1005404.3.1238_16_21.peg or 1005404.3.2791_20.peg or 1005404.3.5009_16.peg. KEGG R00734; MetaNetX MNXR105000.
- 2 3-(4-hydroxyphenyl)pyruvate + O2 -> 2 4-hydroxyphenylacetate + 2 Carbon dioxide in the cytosol. 4-Hydroxyphenylpyruvate:oxygen oxidoreductase (decarboxylating), encoded by WP_000815358.1.
- Nicotinamide adenine dinucleotide + Prephenate -> 3-(4-hydroxyphenyl)pyruvate + Carbon dioxide + Nicotinamide adenine dinucleotide - reduced in the cytosol. prephenate dehydrogenase (EC 1.3.1.12), encoded by 1005404.3.3411_10_23.peg. MetaNetX MNXR4402.
- Nicotinamide adenine dinucleotide phosphate + Prephenate -> 3-(4-hydroxyphenyl)pyruvate + Carbon dioxide + Nicotinamide adenine dinucleotide phosphate - reduced in the cytosol. PrephenateNADP+ oxidoreductase(decarboxylating) (EC 1.3.1.13), encoded by EC930056_RS08655. MetaNetX MNXR4403.

Genes: 1005404.3.4938.peg, EC930056_RS14545, EC930056_RS22025, EC930056_RS00355, EC930056_RS03835, EC930056_RS15965, WP_000815358.1, WP_000131688.1, EC930056_RS10835, 1005404.3.3411_10_23.peg, WP_000861334.1, EC930056_RS08655, 1005404.3.1238_16_21.peg, 1005404.3.2791_20.peg, 1005404.3.5009_16.peg